One subsystem of AGORA2 Capnocytophaga sp oral taxon 338 str F0234, a genome-scale metabolic model of Capnocytophaga sp oral taxon 338 str F0234, version 2.01: 11 reactions and 10 genes.

1. Deoxyribokinase, EC 2.7.1.15
   ATP + 2-deoxy-D-ribose -> 2-deoxy-D-ribose 5-phosphate(2-) + ADP + H+  (cytosol)
   Genes: HMPREF9071_RS06615

2. 2-Deoxy-D-ribose-5-phosphate acetaldehyde-lyase, EC 4.1.2.4
   2-deoxy-D-ribose 5-phosphate(2-) <-> Acetaldehyde + Glyceraldehyde 3-phosphate  (cytosol)
   Genes: HMPREF9071_RS00615

3. Transaldolase, EC 2.2.1.2
   Glyceraldehyde 3-phosphate + Sedoheptulose 7-phosphate <-> D-Erythrose 4-phosphate + D-Fructose 6-phosphate  (cytosol)
   Genes: HMPREF9071_RS07830

4. Sedoheptulose 1,7-bisphosphate D-glyceraldehyde-3-phosphate-lyase, EC 4.1.2.13
   Sedoheptulose 1,7-bisphosphate <-> Dihydroxyacetone phosphate + D-Erythrose 4-phosphate  (cytosol)
   Genes: HMPREF9071_RS00380

5. Transketolase, EC 2.2.1.1
   D-Erythrose 4-phosphate + D-xylulose 5-phosphate(2-) <-> D-Fructose 6-phosphate + Glyceraldehyde 3-phosphate  (cytosol)
   Genes: HMPREF9071_RS05205 or HMPREF9071_RS07550

6. Transketolase, EC 2.2.1.1
   alpha-D-Ribose 5-phosphate + D-xylulose 5-phosphate(2-) <-> Glyceraldehyde 3-phosphate + Sedoheptulose 7-phosphate  (cytosol)
   Genes: HMPREF9071_RS05205 or HMPREF9071_RS07550

7. ATPSedoheptulose 7-phosphate 1-phosphotransferase, EC 2.7.1.11
   ATP + Sedoheptulose 7-phosphate -> ADP + H+ + Sedoheptulose 1,7-bisphosphate  (cytosol)
   Genes: HMPREF9071_RS05645

8. Ribokinase, EC 2.7.1.15
   ATP + D-ribose -> ADP + H+ + alpha-D-Ribose 5-phosphate  (cytosol)
   Genes: HMPREF9071_RS06615

9. Phosphoribosylpyrophosphate Synthetase, EC 2.7.6.1
   ATP + alpha-D-Ribose 5-phosphate <-> AMP + H+ + 5-Phospho-alpha-D-ribose 1-diphosphate  (cytosol)
   Genes: HMPREF9071_RS01175

10. Ribose-5-Phosphate Isomerase, EC 5.3.1.6
   alpha-D-Ribose 5-phosphate <-> D-ribulose 5-phosphate(2-)  (cytosol)
   Genes: HMPREF9071_RS05485

11. Ribulose 5-Phosphate 3-Epimerase, EC 5.1.3.1
   D-ribulose 5-phosphate(2-) <-> D-xylulose 5-phosphate(2-)  (cytosol)
   Genes: HMPREF9071_RS07720

Genes: HMPREF9071_RS06615, HMPREF9071_RS00615, HMPREF9071_RS00380, HMPREF9071_RS05645, HMPREF9071_RS01175, HMPREF9071_RS07720, HMPREF9071_RS05485, HMPREF9071_RS07830, HMPREF9071_RS05205, HMPREF9071_RS07550

Subsystem: Pentose phosphate pathway